Pathway: Microbial metabolism in diverse environments - Pyrenophora tritici-repentis (part 2 of 2)
KEGG pathway ptrr01120
Organism: Pyrenophora tritici-repentis (Eukaryotes > Fungi > Ascomycetes > Dothideomycetes)
Genes are placed on KEGG's reference pathway by orthology. The organism may not use every step.

Further reactions
  Isocitrate <=> Glyoxylate. Isocitrate <=> Succinate + Glyoxylate (R00479, EC 4.1.3.1). Catalysed by isocitrate/methylisocitrate lyase: PtrM4_060680 (6340742), PtrM4_111360 (6343592).
  Isocitrate <=> 2-Oxoglutarate. Isocitrate + NAD+ <=> 2-Oxoglutarate + CO2 + NADH + H+ (R00709, EC 1.1.1.41). Catalysed by isocitrate dehydrogenase (NAD+): PtrM4_118280 (6343102).
  3-Phospho-D-glycerate <=> 3-Phosphonooxypyruvate. 3-Phospho-D-glycerate + NAD+ <=> 3-Phosphonooxypyruvate + NADH + H+ (R01513, EC 1.1.1.95). Catalysed by D-3-phosphoglycerate dehydrogenase / 2-oxoglutarate reductase: PtrM4_013840 (6338969).
  D-Fructose 6-phosphate <=> D-Erythrose 4-phosphate. D-Fructose 6-phosphate + Orthophosphate <=> Acetyl phosphate + D-Erythrose 4-phosphate + H2O (R00761, EC 4.1.2.22). Catalysed by xylulose-5-phosphate/fructose-6-phosphate phosphoketolase: PtrM4_023850 (6339546).
  D-Ribose 5-phosphate <=> 5-Phospho-alpha-D-ribose 1-diphosphate. ATP + D-Ribose 5-phosphate <=> AMP + 5-Phospho-alpha-D-ribose 1-diphosphate (R01049, EC 2.7.6.1). Catalysed by ribose-phosphate pyrophosphokinase: PtrM4_060670 (6340741), PtrM4_122720 (6343465), PtrM4_105970 (6344072).
  L-Pipecolate <=> (S)-2,3,4,5-Tetrahydropyridine-2-carboxylate. L-Pipecolate + Oxygen <=> (S)-2,3,4,5-Tetrahydropyridine-2-carboxylate + Hydrogen peroxide (R02204, EC 1.5.3.7). Catalysed by sarcosine oxidase / L-pipecolate oxidase: PtrM4_048300 (6344614), PtrM4_148030 (6346712), PtrM4_147990 (6346716).
  Hydrogen sulfide + O-Acetyl-L-serine <=> Acetate + L-Cysteine. O-Acetyl-L-serine + Hydrogen sulfide <=> L-Cysteine + Acetate (R00897, EC 2.5.1.47). Catalysed by cysteine synthase: PtrM4_136660 (6346249), PtrM4_132990 (6349313); O-acetylhomoserine/O-acetylserine sulfhydrylase: PtrM4_096760 (6341876).
  L-Serine <=> 5,10-Methylenetetrahydromethanopterin. L-Serine + 5,6,7,8-Tetrahydromethanopterin <=> 5,10-Methylenetetrahydromethanopterin + Glycine + H2O (R09099, EC 2.1.2.1). Catalysed by glycine hydroxymethyltransferase: PtrM4_027250, PtrM4_048820.
  2-Phospho-D-glycerate <=> 3-Phospho-D-glycerate (R01518, EC 5.4.2.12). Catalysed by 2,3-bisphosphoglycerate-independent phosphoglycerate mutase: PtrM4_068130 (6341416).
  alpha-D-Glucose 6-phosphate <=> beta-D-Fructose 6-phosphate (R02740, EC 5.3.1.9). Catalysed by glucose-6-phosphate isomerase: PtrM4_071620.
  Phenylacetic acid <=> 2-Hydroxyphenylacetate. Phenylacetic acid + [Reduced NADPH---hemoprotein reductase] + Oxygen <=> 2-Hydroxyphenylacetate + [Oxidized NADPH---hemoprotein reductase] + H2O (R05487, EC 1.14.14.54). Catalysed by phenylacetate 2-hydroxylase: PtrM4_008000 (6339652), PtrM4_012430 (6340299).
  Homogentisate <=> 4-Maleylacetoacetate. Homogentisate + Oxygen <=> 4-Maleylacetoacetate (R02519, EC 1.13.11.5). Catalysed by homogentisate 1,2-dioxygenase: PtrM4_012410 (6340251), PtrM4_139940 (6345953), PtrM4_000790 (6349700).
  3-Fumarylpyruvate <=> Fumarate + Pyruvate. 3-Fumarylpyruvate + H2O <=> Fumarate + Pyruvate (R01085, EC 3.7.1.5). Catalysed by acylpyruvate hydrolase: PtrM4_141400 (6345824).
  Benzoate <=> 4-Hydroxybenzoate. Benzoate + [Reduced NADPH---hemoprotein reductase] + Oxygen <=> 4-Hydroxybenzoate + [Oxidized NADPH---hemoprotein reductase] + H2O (R01295, EC 1.14.14.92). Catalysed by benzoate 4-monooxygenase: PtrM4_138750 (6346059).
  Phenol <=> Catechol. Phenol + Oxygen + NADPH + H+ <=> Catechol + NADP+ + H2O (R00815, EC 1.14.13.7). Catalysed by phenol 2-monooxygenase (NADPH): PtrM4_066860 (6341319), PtrM4_096700 (6341881), PtrM4_103150 (6344233), PtrM4_129310 (6347945).
  Formate <=> CO2. Formate + NAD+ <=> H+ + CO2 + NADH (R00519, EC 1.17.1.9). Catalysed by formate dehydrogenase: PtrM4_099290 (6341651).
  2,3-Dihydroxybenzoate <=> Catechol. 2,3-Dihydroxybenzoate <=> Catechol + CO2 (R00821, EC 4.1.1.46). Catalysed by 2,3-dihydroxybenzoate decarboxylase: PtrM4_106210 (6344051).
  Formaldehyde <=> S-(Hydroxymethyl)glutathione. Glutathione + Formaldehyde <=> S-(Hydroxymethyl)glutathione (R06982, EC 4.4.1.22). Catalysed by S-(hydroxymethyl)glutathione synthase: PtrM4_052390 (6344961).
  S-(Hydroxymethyl)glutathione <=> S-Formylglutathione. S-(Hydroxymethyl)glutathione + NAD+ <=> S-Formylglutathione + NADH + H+ (R06983, EC 1.1.1.284). Catalysed by S-(hydroxymethyl)glutathione dehydrogenase / alcohol dehydrogenase: PtrM4_085300 (6348197).
  S-Formylglutathione <=> Formate. S-Formylglutathione + H2O <=> Formate + Glutathione (R00527, EC 3.1.2.12). Catalysed by S-formylglutathione hydrolase: PtrM4_044000 (6345268).
  5-Methyltetrahydrofolate <=> 5,10-Methylenetetrahydrofolate. 5-Methyltetrahydrofolate + NADP+ <=> 5,10-Methylenetetrahydrofolate + NADPH + H+ (R01224, EC 1.5.1.53). Catalysed by methylenetetrahydrofolate reductase (NADPH): PtrM4_127600 (6347814), PtrM4_070860 (6349625).
  3-Cresol <=> 2,3-Dihydroxytoluene. 3-Cresol + Oxygen + NADPH + H+ <=> 2,3-Dihydroxytoluene + NADP+ + H2O (R03566, EC 1.14.13.7). Catalysed by phenol 2-monooxygenase (NADPH): PtrM4_066860, PtrM4_096700, PtrM4_103150, PtrM4_129310.
  D-Gluconic acid <=> 6-Phospho-D-gluconate. ATP + D-Gluconic acid <=> ADP + 6-Phospho-D-gluconate (R01737, EC 2.7.1.12). Catalysed by gluconokinase: PtrM4_000930 (6349715).
  2-Dehydro-3-deoxy-D-gluconate <=> (4S)-4,6-Dihydroxy-2,5-dioxohexanoate. 2-Dehydro-3-deoxy-D-gluconate + NAD+ <=> (4S)-4,6-Dihydroxy-2,5-dioxohexanoate + NADH + H+ (R01542, EC 1.1.1.127). Catalysed by 2-dehydro-3-deoxy-D-gluconate 5-dehydrogenase: PtrM4_101740 (6344357).
  Xanthine <=> Urate. Xanthine + NAD+ + H2O <=> Urate + NADH + H+ (R02103, EC 1.17.1.4). Catalysed by xanthine dehydrogenase/oxidase: PtrM4_102390 (6344292), PtrM4_139770 (6345971).
  Urate <=> 5-Hydroxyisourate. Urate + Oxygen + H2O <=> 5-Hydroxyisourate + Hydrogen peroxide (R02106, EC 1.7.3.3). Catalysed by urate oxidase: PtrM4_150890 (6346461).
  (S)-Allantoin <=> Allantoate. (S)-Allantoin + H2O <=> Allantoate (R02425, EC 3.5.2.5). Catalysed by allantoinase: PtrM4_001880 (6349801).
  Allantoate <=> (S)-Ureidoglycolate + Urea. Allantoate + H2O <=> (S)-Ureidoglycolate + Urea (R02422, EC 3.5.3.4). Catalysed by allantoicase: PtrM4_026210 (6338942).
  Urea <=> Cyanamide. Urea <=> Cyanamide + H2O (R00778, EC 4.2.1.69). Catalysed by cyanamide hydratase: PtrM4_020970 (6338229).
  Urea <=> HCO3- + Ammonia. Urea + 2 H2O <=> HCO3- + 2 Ammonia (R13420, EC 3.5.1.5). Catalysed by urease: PtrM4_117050 (6342997).
  Ammonia <=> L-Glutamine. ATP + L-Glutamate + Ammonia <=> ADP + Orthophosphate + L-Glutamine (R00253, EC 6.3.1.2). Catalysed by glutamine synthetase: PtrM4_022330 (6339080), PtrM4_110620 (6343662).
  1,3,7-Trimethyluric acid <=> 3,6,8-Trimethylallantoin. 1,3,7-Trimethyluric acid + Oxygen + 2 H2O <=> 3,6,8-Trimethylallantoin + CO2 + Hydrogen peroxide (R07981, EC 1.7.3.3). Catalysed by urate oxidase: PtrM4_150890.
  Acrylic acid <=> Acrylamide. Acrylic acid + Ammonia <=> Acrylamide + H2O (R05551, EC 3.5.1.4). Catalysed by amidase: PtrM4_017490 (6338357), PtrM4_059610 (6340663), PtrM4_093860 (6342157), PtrM4_114460 (6342774), PtrM4_052040 (6344929), PtrM4_053460 (6345055), PtrM4_139670 (6345976), PtrM4_129630 (6347966), PtrM4_129710 (6347975), PtrM4_079180 (6348821), PtrM4_131110 (6349153).
  Sulfate <=> Adenylyl sulfate. ADP + Sulfate <=> Orthophosphate + Adenylyl sulfate (R00530, EC 2.7.7.5). Catalysed by sulfate adenylyltransferase (ADP) / ATP adenylyltransferase: PtrM4_041260 (6345526).
  3'-Phosphoadenylyl sulfate <=> Adenylyl sulfate. 3'-Phosphoadenylyl sulfate + H2O <=> Adenylyl sulfate + Orthophosphate (R00508, EC 3.1.3.7). Catalysed by 3'(2'), 5'-bisphosphate nucleotidase: PtrM4_059130 (6340618), PtrM4_091200 (6342374).
  Sulfite <=> Sulfate. Sulfite + Oxygen + H2O <=> Sulfate + Hydrogen peroxide (R00533, EC 1.8.3.1). Catalysed by sulfite oxidase: PtrM4_052690 (6344988), PtrM4_128050 (6347853).
  O-Succinyl-L-homoserine + Hydrogen sulfide <=> L-Homocysteine + Succinate (R01288, EC 2.5.1.48). Catalysed by cystathionine gamma-synthase: PtrM4_069140 (6341514).
  Hydrogen sulfide <=> S-Sulfanylglutathione. Hydrogen sulfide + Glutathione + Quinone <=> S-Sulfanylglutathione + Hydroquinone (R11929, EC 1.8.5.8). Catalysed by eukaryotic sulfide quinone oxidoreductase: PtrM4_087950 (6342680), PtrM4_029880 (6349918).
  Methanol <=> Formaldehyde. Methanol + Oxygen <=> Formaldehyde + Hydrogen peroxide (R00608, EC 1.1.3.13). Catalysed by alcohol oxidase: PtrM4_071710 (6349542), PtrM4_029930 (6349923).
  Thiosulfate <=> Sulfite. Thiosulfate + Cyanide ion <=> Sulfite + Thiocyanate (R01931, EC 2.8.1.1). Catalysed by thiosulfate/3-mercaptopyruvate sulfurtransferase: PtrM4_039700 (6345667).
  D-Glucose 1-phosphate <=> UDP-glucose. UTP + D-Glucose 1-phosphate <=> Diphosphate + UDP-glucose (R00289, EC 2.7.7.9). Catalysed by UTP--glucose-1-phosphate uridylyltransferase: PtrM4_082380 (6348426).
  O-Phospho-L-serine <=> L-Serine. O-Phospho-L-serine + H2O <=> L-Serine + Orthophosphate (R00582, EC 3.1.3.3). Catalysed by phosphoserine phosphatase: PtrM4_003640 (6339163).
  Ethanol <=> Acetaldehyde. Ethanol + NADP+ <=> Acetaldehyde + NADPH + H+ (R00746, EC 1.1.1.2). Catalysed by alcohol dehydrogenase (NADP+): PtrM4_107960 (6343915), PtrM4_136200 (6346295), PtrM4_135730 (6346334).
  Ethanol <=> Acetaldehyde. Ethanol + NAD+ <=> Acetaldehyde + NADH + H+ (R00754, EC 1.1.1.1). Catalysed by S-(hydroxymethyl)glutathione dehydrogenase / alcohol dehydrogenase: PtrM4_085300; alcohol dehydrogenase, propanol-preferring: PtrM4_108500 (6343862), PtrM4_034190 (6347233), PtrM4_125490 (6347632), PtrM4_086390 (6348093).
  D-Fructose <=> D-Fructose 1-phosphate. ATP + D-Fructose <=> ADP + D-Fructose 1-phosphate (R00866, EC 2.7.1.3). Catalysed by ketohexokinase: PtrM4_042200 (6345436).
  D-Fructose 1-phosphate <=> Glycerone phosphate. D-Fructose 1-phosphate <=> Glycerone phosphate + D-Glyceraldehyde (R02568, EC 4.1.2.13). Catalysed by fructose-bisphosphate aldolase, class II: PtrM4_050500, PtrM4_044790, PtrM4_149260.
  alpha-D-Glucose <=> beta-D-Glucose (R01602, EC 5.1.3.3). Catalysed by aldose 1-epimerase: PtrM4_018910 (6339537), PtrM4_048670 (6344650), PtrM4_148530 (6346665).
  D-Glucono-1,5-lactone <=> D-Gluconic acid. D-Glucono-1,5-lactone + H2O <=> D-Gluconic acid (R01519, EC 3.1.1.17). Catalysed by gluconolactonase: PtrM4_081250 (6349004), PtrM4_001490 (6349769), PtrM4_142290 (6350280).
  beta-D-Glucose <=> beta-D-Glucose 6-phosphate. ATP + beta-D-Glucose <=> ADP + beta-D-Glucose 6-phosphate (R01600, EC 2.7.1.1). Catalysed by hexokinase: PtrM4_110660 (6343656), PtrM4_047360 (6344528), PtrM4_151150 (6346435), PtrM4_001450 (6349764).
  alpha-D-Glucose <=> alpha-D-Glucose 6-phosphate. ATP + alpha-D-Glucose <=> ADP + alpha-D-Glucose 6-phosphate (R01786, EC 2.7.1.1). Catalysed by hexokinase: PtrM4_110660, PtrM4_047360, PtrM4_151150, PtrM4_001450.
  D-Glucose 1-phosphate <=> alpha-D-Glucose 6-phosphate (R00959, EC 5.4.2.2). Catalysed by phosphoglucomutase: PtrM4_023830 (6339178), PtrM4_146590 (6346852).
  myo-Inositol <=> 2,4,6/3,5-Pentahydroxycyclohexanone. myo-Inositol + NAD+ <=> 2,4,6/3,5-Pentahydroxycyclohexanone + NADH + H+ (R01183, EC 1.1.1.18). Catalysed by myo-inositol 2-dehydrogenase / D-chiro-inositol 1-dehydrogenase: PtrM4_101760 (6344354).
  Benzoyl phosphate <=> Benzoate. Benzoyl phosphate + H2O <=> Benzoate + Orthophosphate (R01421, EC 3.6.1.7). Catalysed by acylphosphatase: PtrM4_029950 (6349925).
  Pyridoxine <=> Pyridoxal. Pyridoxine + NADP+ <=> Pyridoxal + NADPH + H+ (R01708, EC 1.1.1.65). Catalysed by pyridoxine 4-dehydrogenase: PtrM4_008170 (6339067).
  Pyridoxamine <=> Pyridoxal. Pyridoxamine + H2O + Oxygen <=> Pyridoxal + Ammonia + Hydrogen peroxide (R01710, EC 1.4.3.5). Catalysed by pyridoxamine 5'-phosphate oxidase: PtrM4_034440 (6347258).
  Pyridoxine <=> Pyridoxal. Pyridoxine + Oxygen <=> Pyridoxal + Hydrogen peroxide (R01711, EC 1.4.3.5). Catalysed by pyridoxamine 5'-phosphate oxidase: PtrM4_034440.
  L-Homoserine <=> O-Phospho-L-homoserine. ATP + L-Homoserine <=> ADP + O-Phospho-L-homoserine (R01771, EC 2.7.1.39). Catalysed by homoserine kinase: PtrM4_080970 (6348978).
  O-Phospho-L-homoserine <=> L-Threonine. O-Phospho-L-homoserine + H2O <=> L-Threonine + Orthophosphate (R01466, EC 4.2.3.1). Catalysed by threonine synthase: PtrM4_012490 (6340144).
  L-Threonine <=> Glycine. L-Threonine <=> Glycine + Acetaldehyde (R00751, EC 4.1.2.48). Catalysed by threonine aldolase: PtrM4_139530 (6345991).
  L-Homoserine <=> L-Aspartate 4-semialdehyde. L-Homoserine + NAD+ <=> L-Aspartate 4-semialdehyde + NADH + H+ (R01773, EC 1.1.1.3). Catalysed by homoserine dehydrogenase: PtrM4_146480 (6346865).
  L-Homoserine <=> L-Aspartate 4-semialdehyde. L-Homoserine + NADP+ <=> L-Aspartate 4-semialdehyde + NADPH + H+ (R01775, EC 1.1.1.3). Catalysed by homoserine dehydrogenase: PtrM4_146480.
  L-Homoserine <=> O-Succinyl-L-homoserine. Succinyl-CoA + L-Homoserine <=> CoA + O-Succinyl-L-homoserine (R01777, EC 2.3.1.46). Catalysed by homoserine O-acetyltransferase/O-succinyltransferase: PtrM4_130050 (6348006).
  Pectin <=> Pectate. Pectin + n H2O <=> n Methanol + Pectate (R02362, EC 3.1.1.11). Catalysed by pectinesterase: PtrM4_071930 (6349525).
  Pectate <=> Digalacturonate. Pectate + H2O <=> Digalacturonate + Pectate (R02360, EC 3.2.1.15). Catalysed by polygalacturonase: PtrM4_005730 (6339031), PtrM4_071840 (6349531), PtrM4_071480 (6349563).
  Digalacturonate <=> D-Galacturonate. Digalacturonate + H2O <=> 2 D-Galacturonate (R07413, EC 3.2.1.67). Catalysed by galacturan 1,4-alpha-galacturonidase: PtrM4_076340 (6348605).
  Pectate <=> 4-(4-Deoxy-alpha-D-gluc-4-enuronosyl)-D-galacturonate. Pectate <=> 4-(4-Deoxy-alpha-D-gluc-4-enuronosyl)-D-galacturonate + Pectate (R02361, EC 4.2.2.2). Catalysed by pectate lyase: PtrM4_010550 (6340377), PtrM4_116270 (6342938), PtrM4_081430 (6349021).
  (S)-Lactate <=> Pyruvate. (S)-Lactate + NAD+ <=> Pyruvate + NADH + H+ (R00703, EC 1.1.1.27). Catalysed by L-lactate dehydrogenase: PtrM4_082830 (6348392).
  L-Rhamnofuranose <=> L-Rhamnono-1,4-lactone. L-Rhamnofuranose + NAD+ <=> L-Rhamnono-1,4-lactone + NADH + H+ (R03942, EC 1.1.1.173). Catalysed by L-rhamnose 1-dehydrogenase: PtrM4_114020 (6342727).
  L-Rhamnono-1,4-lactone <=> L-Rhamnonate. L-Rhamnono-1,4-lactone + H2O <=> L-Rhamnonate (R03772, EC 3.1.1.65). Catalysed by L-rhamnono-1,4-lactonase: PtrM4_114500 (6342778).
  L-Rhamnonate <=> 2-Dehydro-3-deoxy-L-rhamnonate. L-Rhamnonate <=> 2-Dehydro-3-deoxy-L-rhamnonate + H2O (R03774, EC 4.2.1.90). Catalysed by L-rhamnonate dehydratase: PtrM4_115450 (6342871).
  2-Dehydro-3-deoxy-L-rhamnonate <=> (S)-Lactaldehyde. 2-Dehydro-3-deoxy-L-rhamnonate <=> (S)-Lactaldehyde + Pyruvate (R02261, EC 4.1.2.53). Catalysed by 2-keto-3-deoxy-L-rhamnonate aldolase: PtrM4_002100 (6349819).
  3-Hydroxyphenylacetate <=> Homogentisate. 3-Hydroxyphenylacetate + Oxygen + NADPH + H+ <=> Homogentisate + NADP+ + H2O (R02517, EC 1.14.13.63). Catalysed by 3-hydroxyphenylacetate 6-hydroxylase: PtrM4_035530 (6347358).
  epsilon-Caprolactone <=> 6-Hydroxyhexanoic acid. epsilon-Caprolactone + H2O <=> 6-Hydroxyhexanoic acid (R03751, EC 3.1.1.17). Catalysed by gluconolactonase: PtrM4_081250, PtrM4_001490, PtrM4_142290.
  6-Hydroxyhexanoic acid <=> Adipate semialdehyde. 6-Hydroxyhexanoic acid + NADP+ <=> Adipate semialdehyde + NADPH + H+ (R05231, EC 1.1.1.2). Catalysed by alcohol dehydrogenase (NADP+): PtrM4_107960, PtrM4_136200, PtrM4_135730.
  4-Nitrophenyl phosphate <=> 4-Nitrophenol. 4-Nitrophenyl phosphate + H2O <=> 4-Nitrophenol + Orthophosphate (R03024, EC 3.1.3.41). Catalysed by 4-nitrophenyl phosphatase: PtrM4_044760 (6345178).
  3-Carboxy-2,5-dihydro-5-oxofuran-2-acetate <=> 3-Carboxy-cis,cis-muconate (R03308, EC 5.5.1.5). Catalysed by carboxy-cis,cis-muconate cyclase: PtrM4_028410 (6339549).
  2-Carboxy-2,5-dihydro-5-oxofuran-2-acetate <=> 2-Oxo-2,3-dihydrofuran-5-acetate. 2-Carboxy-2,5-dihydro-5-oxofuran-2-acetate <=> 2-Oxo-2,3-dihydrofuran-5-acetate + CO2 (R03470, EC 4.1.1.44). Catalysed by 4-carboxymuconolactone decarboxylase: PtrM4_062750 (6340925).
  D-Allose 6-phosphate <=> D-Allulose 6-phosphate (R09030, EC 5.3.1.6). Catalysed by ribose 5-phosphate isomerase B: PtrM4_073100.
  3-Hydroxy-3-(4-methylpent-3-en-1-yl)glutaryl-CoA <=> 7-Methyl-3-oxo-6-octenoyl-CoA. 3-Hydroxy-3-(4-methylpent-3-en-1-yl)glutaryl-CoA <=> 7-Methyl-3-oxo-6-octenoyl-CoA + Acetate (R08090, EC 4.1.3.4). Catalysed by hydroxymethylglutaryl-CoA lyase: PtrM4_102330 (6344296).
  O-Phospho-L-serine <=> 3-Phosphonooxypyruvate. O-Phospho-L-serine + 2-Oxoglutarate <=> 3-Phosphonooxypyruvate + L-Glutamate (R04173, EC 2.6.1.52). Catalysed by phosphoserine aminotransferase: PtrM4_095900 (6341957).
  Protoanemonin <=> cis-Acetylacrylate. Protoanemonin + H2O <=> cis-Acetylacrylate (R05510, EC 3.1.1.45). Catalysed by carboxymethylenebutenolidase: PtrM4_039570 (6345678), PtrM4_138480 (6346081).
  cis-4-Carboxymethylenebut-2-en-4-olide <=> 2-Maleylacetate. cis-4-Carboxymethylenebut-2-en-4-olide + H2O <=> 2-Maleylacetate (R03893, EC 3.1.1.45). Catalysed by carboxymethylenebutenolidase: PtrM4_039570, PtrM4_138480.
  Parathion <=> Paraoxon. Parathion + [Reduced NADPH---hemoprotein reductase] + Oxygen <=> Paraoxon + [Oxidized NADPH---hemoprotein reductase] + Sulfur + H2O (R05259, EC 1.14.14.1). Catalysed by cytochrome P450 / NADPH-cytochrome P450 reductase: PtrM4_082680 (6348398), PtrM4_000740 (6349695).
  Chloroacetaldehyde <=> Chloroacetic acid. Chloroacetaldehyde + NAD+ + H2O <=> Chloroacetic acid + NADH + H+ (R05286, EC 1.2.1.3). Catalysed by aldehyde dehydrogenase (NAD+): PtrM4_013040, PtrM4_065050, PtrM4_097130, PtrM4_092270, PtrM4_042680, PtrM4_076110, PtrM4_113320.
  Chloroacetic acid <=> Glycolate. Chloroacetic acid + H2O <=> Glycolate + Hydrochloric acid (R05287, EC 3.8.1.2). Catalysed by 2-haloacid dehalogenase: PtrM4_123430 (6343519), PtrM4_104280 (6344145).
  trans-3-Chloro-2-propene-1-ol <=> trans-3-Chloroallyl aldehyde. trans-3-Chloro-2-propene-1-ol + NAD+ <=> trans-3-Chloroallyl aldehyde + NADH + H+ (R05233, EC 1.1.1.1). Catalysed by S-(hydroxymethyl)glutathione dehydrogenase / alcohol dehydrogenase: PtrM4_085300; alcohol dehydrogenase, propanol-preferring: PtrM4_108500, PtrM4_034190, PtrM4_125490, PtrM4_086390.
  trans-3-Chloroallyl aldehyde <=> trans-3-Chloroacrylic acid. trans-3-Chloroallyl aldehyde + H2O <=> trans-3-Chloroacrylic acid + 2 H+ (R05237, EC 1.2.1.3). Catalysed by aldehyde dehydrogenase (NAD+): PtrM4_013040, PtrM4_065050, PtrM4_097130, PtrM4_092270, PtrM4_042680, PtrM4_076110, PtrM4_113320.
  cis-3-Chloro-2-propene-1-ol <=> cis-3-Chloroallyl aldehyde. cis-3-Chloro-2-propene-1-ol + NAD+ <=> cis-3-Chloroallyl aldehyde + NADH + H+ (R05234, EC 1.1.1.1). Catalysed by S-(hydroxymethyl)glutathione dehydrogenase / alcohol dehydrogenase: PtrM4_085300; alcohol dehydrogenase, propanol-preferring: PtrM4_108500, PtrM4_034190, PtrM4_125490, PtrM4_086390.
  cis-3-Chloroallyl aldehyde <=> cis-3-Chloroacrylic acid. cis-3-Chloroallyl aldehyde + H2O <=> cis-3-Chloroacrylic acid + 2 H+ (R05238, EC 1.2.1.3). Catalysed by aldehyde dehydrogenase (NAD+): PtrM4_013040, PtrM4_065050, PtrM4_097130, PtrM4_092270, PtrM4_042680, PtrM4_076110, PtrM4_113320.
  4-Chlorocatechol <=> 3-Chloro-cis,cis-muconate. 4-Chlorocatechol + Oxygen <=> 3-Chloro-cis,cis-muconate (R04258, EC 1.13.11.1). Catalysed by catechol 1,2-dioxygenase: PtrM4_028400, PtrM4_005020.
  cis-2-Chloro-4-carboxymethylenebut-2-en-1,4-olide <=> 2-Chloromaleylacetate. cis-2-Chloro-4-carboxymethylenebut-2-en-1,4-olide + H2O <=> 2-Chloromaleylacetate (R05511, EC 3.1.1.45). Catalysed by carboxymethylenebutenolidase: PtrM4_039570, PtrM4_138480.
  trans-4-Carboxymethylenebut-2-en-4-olide <=> 2-Maleylacetate. trans-4-Carboxymethylenebut-2-en-4-olide + H2O <=> 2-Maleylacetate (R06838, EC 3.1.1.45). Catalysed by carboxymethylenebutenolidase: PtrM4_039570, PtrM4_138480.
  2,5-Dichloro-carboxymethylenebut-2-en-4-olide <=> 2,5-Dichloro-4-oxohex-2-enedioate. 2,5-Dichloro-carboxymethylenebut-2-en-4-olide + H2O <=> 2,5-Dichloro-4-oxohex-2-enedioate (R06835, EC 3.1.1.45). Catalysed by carboxymethylenebutenolidase: PtrM4_039570, PtrM4_138480.
  1-Hydroxymethylnaphthalene <=> 1-Naphthaldehyde. 1-Hydroxymethylnaphthalene + NAD+ <=> 1-Naphthaldehyde + NADH + H+ (R06917, EC 1.1.1.1). Catalysed by S-(hydroxymethyl)glutathione dehydrogenase / alcohol dehydrogenase: PtrM4_085300; alcohol dehydrogenase, propanol-preferring: PtrM4_108500, PtrM4_034190, PtrM4_125490, PtrM4_086390.
  (2-Naphthyl)methanol <=> 2-Naphthaldehyde. (2-Naphthyl)methanol + NAD+ <=> 2-Naphthaldehyde + NADH + H+ (R06927, EC 1.1.1.1). Catalysed by S-(hydroxymethyl)glutathione dehydrogenase / alcohol dehydrogenase: PtrM4_085300; alcohol dehydrogenase, propanol-preferring: PtrM4_108500, PtrM4_034190, PtrM4_125490, PtrM4_086390.
  2-Phenylacetamide <=> Phenylacetic acid. 2-Phenylacetamide + H2O <=> Phenylacetic acid + Ammonia (R02540, EC 3.5.1.4). Catalysed by amidase: PtrM4_017490, PtrM4_059610, PtrM4_093860, PtrM4_114460, PtrM4_052040, PtrM4_053460, PtrM4_139670, PtrM4_129630, PtrM4_129710, PtrM4_079180, PtrM4_131110.
  Phenylacetonitrile <=> Phenylacetic acid. Phenylacetonitrile + 2 H2O <=> Phenylacetic acid + Ammonia (R07855, EC 3.5.5.1). Catalysed by nitrilase: PtrM4_019880 (6339151), PtrM4_079770 (6348868), PtrM4_144790 (6350196), PtrM4_123310 (90957214).
  Benzonitrile <=> Benzoate. Benzonitrile + 2 H2O <=> Benzoate + Ammonia (R05591, EC 3.5.5.1). Catalysed by nitrilase: PtrM4_019880, PtrM4_079770, PtrM4_144790, PtrM4_123310.
  Benzamide <=> Benzoate. Benzamide + H2O <=> Benzoate + Ammonia (R05590, EC 3.5.1.4). Catalysed by amidase: PtrM4_017490, PtrM4_059610, PtrM4_093860, PtrM4_114460, PtrM4_052040, PtrM4_053460, PtrM4_139670, PtrM4_129630, PtrM4_129710, PtrM4_079180, PtrM4_131110.
  3-Fluorocatechol <=> 2-Fluoro-cis,cis-muconate. 3-Fluorocatechol + Oxygen <=> 2-Fluoro-cis,cis-muconate (R08114, EC 1.13.11.1). Catalysed by catechol 1,2-dioxygenase: PtrM4_028400, PtrM4_005020.
  5-Fluoromuconolactone <=> 2-Maleylacetate. 5-Fluoromuconolactone + H2O <=> 2-Maleylacetate + Hydrofluoric acid (R08120, EC 3.1.1.45). Catalysed by carboxymethylenebutenolidase: PtrM4_039570, PtrM4_138480.
  4-Fluorocatechol <=> 3-Fluoro-cis,cis-muconate. 4-Fluorocatechol + Oxygen <=> 3-Fluoro-cis,cis-muconate (R08115, EC 1.13.11.1). Catalysed by catechol 1,2-dioxygenase: PtrM4_028400, PtrM4_005020.
  4-Fluoromuconolactone <=> 2-Maleylacetate. 4-Fluoromuconolactone + H2O <=> 2-Maleylacetate + Hydrofluoric acid (R08121, EC 3.1.1.45). Catalysed by carboxymethylenebutenolidase: PtrM4_039570, PtrM4_138480.
  Tetrachlorocatechol <=> Tetrachloro-cis,cis-muconate. Tetrachlorocatechol + Oxygen <=> Tetrachloro-cis,cis-muconate (R09134, EC 1.13.11.1). Catalysed by catechol 1,2-dioxygenase: PtrM4_028400, PtrM4_005020.
  2,3,5-Trichlorodienelactone <=> 2,3,5-Trichloromaleylacetate. 2,3,5-Trichlorodienelactone + H2O <=> 2,3,5-Trichloromaleylacetate (R09136, EC 3.1.1.45). Catalysed by carboxymethylenebutenolidase: PtrM4_039570, PtrM4_138480.
  3-Chloro-2-methyldienelactone <=> 3-Chloro-2-methylmaleylacetate. 3-Chloro-2-methyldienelactone + H2O <=> 3-Chloro-2-methylmaleylacetate (R09220, EC 3.1.1.45). Catalysed by carboxymethylenebutenolidase: PtrM4_039570, PtrM4_138480.
  2-Chloro-5-methyl-cis-dienelactone <=> 2-Chloro-5-methylmaleylacetate. 2-Chloro-5-methyl-cis-dienelactone + H2O <=> 2-Chloro-5-methylmaleylacetate (R09222, EC 3.1.1.45). Catalysed by carboxymethylenebutenolidase: PtrM4_039570, PtrM4_138480.
  1D-chiro-Inositol <=> 1-Keto-D-chiro-inositol. 1D-chiro-Inositol + NAD+ <=> 1-Keto-D-chiro-inositol + NADH + H+ (R09951, EC 1.1.1.369). Catalysed by myo-inositol 2-dehydrogenase / D-chiro-inositol 1-dehydrogenase: PtrM4_101760.
  L-Rhamnose <=> L-Rhamnono-1,4-lactone. L-Rhamnose + NADP+ <=> L-Rhamnono-1,4-lactone + NADPH + H+ (R10788, EC 1.1.1.377, 1.1.1.378). Catalysed by L-rhamnose 1-dehydrogenase: PtrM4_114020.
  L-Rhamnose <=> L-Rhamnono-1,4-lactone. L-Rhamnose + NAD+ <=> L-Rhamnono-1,4-lactone + NADH + H+ (R10995, EC 1.1.1.378). Catalysed by L-rhamnose 1-dehydrogenase: PtrM4_114020.
  Guanidine <=> Carboxyguanidine. ATP + Guanidine + HCO3- <=> ADP + Orthophosphate + Carboxyguanidine (R13626, EC 6.3.4.26). Catalysed by urea/guanidine carboxylase: PtrM4_126230 (6347695).

Other genes on the map
  PtrM4_131650 (6349194): (RefSeq) CaiB, acyl-CoA transferase-carnitine dehydratase [K01796; EC 5.1.99.4]

Modules complete in this genome
  Formaldehyde assimilation, xylulose monophosphate pathway (M00344)
  Pentose phosphate pathway (Pentose phosphate cycle) (M00004)
  Pentose phosphate pathway, oxidative phase, glucose-6P => ribulose-5P (M00006)
  Pentose phosphate pathway, non-oxidative phase, fructose-6P => ribose-5P (M00007)
  Assimilatory sulfate reduction, sulfate => H2S (M00176)
  Galacturonate degradation, fungi, galacturonate => glycerol (M00630)
  Assimilatory nitrate reduction, nitrate => ammonia (M00531)
